One subsystem of Path2Models BMID000000142430, a genome-scale metabolic model of Helicobacter pylori OK310: 9 reactions and 5 genes.
The model assigns no subsystems; reactions are grouped by the KEGG pathway of their KEGG reaction, so a group may be only a fragment of its pathway. Arrows are two-way because the pipeline did not curate directions.

1. 4-hydroxy-3-polyprenylbenzoate carboxy-lyase, EC 4.1.1.-
   H(+) + 4-Hydroxy-3-polyprenylbenzoate <=> CO(2) + 2-Polyprenylphenol  (intracellular)
   Genes: HPOK310_0956 or HPOK310_1325

2. 3-octaprenyl-4-hydroxybenzoate carboxy-lyase, EC 4.1.1.-
   H(+) + 4-hydroxy-3-octaprenylbenzoate <=> CO(2) + 2-octaprenylphenol  (intracellular)
   Genes: HPOK310_0956 or HPOK310_1325

3. R06859, EC 2.1.1.163
   H(+) + Phylloquinone + S-adenosyl-L-homocysteine <=> S-adenosyl-L-methionine + demethylphylloquinone  (intracellular)
   Genes: HPOK310_1332

4. S-adenosyl-L-methione:demethylmenaquinone methyltransferase, EC 2.1.1.163
   H(+) + S-adenosyl-L-homocysteine + Menaquinone <=> S-adenosyl-L-methionine + 2-Demethylmenaquinone  (intracellular)
   Genes: HPOK310_1332

5. R08774, EC 2.1.1.201
   S-adenosyl-L-homocysteine + 2-Polyprenyl-3-methyl-6-methoxy-1,4-benzoquinone <=> S-adenosyl-L-methionine + 2-Polyprenyl-6-methoxy-1,4-benzoquinone  (intracellular)
   Genes: HPOK310_1332

6. methyltransferase, EC 2.1.1.163, 2.1.1.201
   H(+) + S-adenosyl-L-homocysteine + 2-Octaprenyl-3-methyl-6-methoxy-1,4-benzoquinone <=> S-adenosyl-L-methionine + 6-methoxy-2-octaprenyl-1,4-benzoquinone  (intracellular)
   Genes: HPOK310_1332

7. L-tyrosine:2-oxoglutarate aminotransferase, EC 2.6.1.1, 2.6.1.5, 2.6.1.57, 2.6.1.9
   2-oxoglutarate + L-tyrosine zwitterion <=> 3-(4-hydroxyphenyl)pyruvate + L-glutamate  (intracellular)
   Genes: HPOK310_0664

8. Polyisopentenylpyrolinate:4-hydroxybenzoate nonaprenyltransferase, EC 2.5.1.-, 2.5.1.39
   H(+) + diphosphate(3-) + 4-Hydroxy-3-polyprenylbenzoate <=> 4-hydroxybenzoate + all-trans-Polyprenyl diphosphate  (intracellular)
   Genes: HPOK310_0039

9. all-trans-octaprenyl-diphosphate:4-hydroxybenzoate 3-octaprenyltransferase, EC 2.5.1.-, 2.5.1.39
   4-hydroxybenzoate + all-trans-Octaprenyl diphosphate <=> diphosphate(3-) + 4-hydroxy-3-octaprenylbenzoate  (intracellular)
   Genes: HPOK310_0039

Subsystem: Ubiquinone and other terpenoid-quinone biosynthesis